A KEGG organism pathway
Organism: Prochlorococcus marinus MIT 9312 (Prokaryotes > Bacteria > Cyanobacteriota > Prochlorococcus) (part 1 of 2)
Projected from a reference pathway through KEGG orthologs, so not all of it need apply to this organism.

[Reaction sequence 1 (genes listed for only part of it)]
1. Geranylgeranyl diphosphate <=> Prephytoene diphosphate. 2 Geranylgeranyl diphosphate <=> Diphosphate + Prephytoene diphosphate (R02065, EC 2.5.1.32). Catalysed by 15-cis-phytoene synthase: PMT9312_0145.
2. Prephytoene diphosphate <=> 15-cis-Phytoene. Prephytoene diphosphate <=> Diphosphate + 15-cis-Phytoene (R04218, EC 2.5.1.32). Catalysed by 15-cis-phytoene synthase: PMT9312_0145.
3. 15-cis-Phytoene <=> 15,9'-dicis-Phytofluene. 15-cis-Phytoene + Plastoquinone <=> 15,9'-dicis-Phytofluene + Plastoquinol (R09653, EC 1.3.5.5). Catalysed by 15-cis-phytoene desaturase: PMT9312_0146.
4. 15,9'-dicis-Phytofluene <=> 9,15,9'-tricis-zeta-Carotene. 15,9'-dicis-Phytofluene + Plastoquinone <=> 9,15,9'-tricis-zeta-Carotene + Plastoquinol (R09654, EC 1.3.5.5). Catalysed by 15-cis-phytoene desaturase: PMT9312_0146.
5. 9,15,9'-tricis-zeta-Carotene <=> 9,9'-dicis-zeta-Carotene (R09655, EC 5.2.1.12). Catalysed by zeta-carotene isomerase: PMT9312_0150.
6. 9,9'-dicis-zeta-Carotene <=> 7,9,9'-tricis-Neurosporene. 9,9'-dicis-zeta-Carotene + Quinone <=> 7,9,9'-tricis-Neurosporene + Hydroquinone (R09656, EC 1.3.5.6). Catalysed by zeta-carotene desaturase: PMT9312_0118.
7. 7,9,9'-tricis-Neurosporene <=> 7,9,7',9'-tetracis-Lycopene. 7,9,9'-tricis-Neurosporene + Quinone <=> 7,9,7',9'-tetracis-Lycopene + Hydroquinone (R09658, EC 1.3.5.6). Catalysed by zeta-carotene desaturase: PMT9312_0118.
8. 7,9,7',9'-tetracis-Lycopene <=> Lycopene (R07512, EC 5.2.1.13). Catalysed by prolycopene isomerase: PMT9312_1126.
9. From the product of step 2: 15-cis-Phytoene <=> all-trans-Phytofluene. Reaction R09692. No gene is listed for this step.
10. all-trans-Phytofluene <=> all-trans-zeta-Carotene. all-trans-Phytofluene + Acceptor <=> all-trans-zeta-Carotene + Reduced acceptor (R04787, EC 1.3.5.5). Catalysed by 15-cis-phytoene desaturase: PMT9312_0146.
11. all-trans-zeta-Carotene <=> all-trans-Neurosporene. all-trans-zeta-Carotene + Reduced acceptor + Oxygen <=> all-trans-Neurosporene + 2 H2O + Acceptor (R04798, EC 1.3.5.6). Catalysed by zeta-carotene desaturase: PMT9312_0118.
12. all-trans-Neurosporene <=> Lycopene. all-trans-Neurosporene + Reduced acceptor + Oxygen <=> Lycopene + Acceptor + 2 H2O (R04800, EC 1.3.5.6). Catalysed by zeta-carotene desaturase: PMT9312_0118.

[Reaction sequence 2]
1. Pyruvate <=> (S)-2-Acetolactate. (S)-2-Acetolactate + CO2 <=> 2 Pyruvate (R00226, EC 2.2.1.6). Catalysed by acetolactate synthase I/II/III large subunit: PMT9312_0526; acetolactate synthase I/III small subunit: PMT9312_1253.
2. (S)-2-Acetolactate <=> 3-Hydroxy-3-methyl-2-oxobutanoic acid (R05071, EC 1.1.1.86). Catalysed by ketol-acid reductoisomerase: PMT9312_1412.
3. 3-Hydroxy-3-methyl-2-oxobutanoic acid <=> (R)-2,3-Dihydroxy-3-methylbutanoate. (R)-2,3-Dihydroxy-3-methylbutanoate + NADP+ <=> 3-Hydroxy-3-methyl-2-oxobutanoic acid + NADPH + H+ (R04440, EC 1.1.1.86). Catalysed by ketol-acid reductoisomerase: PMT9312_1412.
  Alternative to steps 2-3: (S)-2-Acetolactate => (R)-2,3-Dihydroxy-3-methylbutanoate. (R)-2,3-Dihydroxy-3-methylbutanoate + NADP+ <=> (S)-2-Acetolactate + NADPH + H+ (R04439, EC 1.1.1.86). Catalysed by ketol-acid reductoisomerase: PMT9312_1412.
4. (R)-2,3-Dihydroxy-3-methylbutanoate <=> 3-Methyl-2-oxobutanoic acid. (R)-2,3-Dihydroxy-3-methylbutanoate <=> 3-Methyl-2-oxobutanoic acid + H2O (R04441, EC 4.2.1.9). Catalysed by dihydroxy-acid dehydratase: PMT9312_0782.
5. 3-Methyl-2-oxobutanoic acid <=> L-Valine. L-Valine + 2-Oxoglutarate <=> 3-Methyl-2-oxobutanoic acid + L-Glutamate (R01214, EC 2.6.1.42). Catalysed by branched-chain amino acid aminotransferase: PMT9312_0922, PMT9312_1786.
6. New starting compound: 2-Oxobutanoate <=> (S)-2-Aceto-2-hydroxybutanoate. Pyruvate + 2-Oxobutanoate <=> (S)-2-Aceto-2-hydroxybutanoate + CO2 (R08648, EC 2.2.1.6). Catalysed by acetolactate synthase I/II/III large subunit: PMT9312_0526; acetolactate synthase I/III small subunit: PMT9312_1253.
7. (S)-2-Aceto-2-hydroxybutanoate <=> (R)-3-Hydroxy-3-methyl-2-oxopentanoate (R05069, EC 1.1.1.86). Catalysed by ketol-acid reductoisomerase: PMT9312_1412.
8. (R)-3-Hydroxy-3-methyl-2-oxopentanoate <=> (R)-2,3-Dihydroxy-3-methylpentanoate. (R)-2,3-Dihydroxy-3-methylpentanoate + NADP+ <=> (R)-3-Hydroxy-3-methyl-2-oxopentanoate + NADPH + H+ (R05068, EC 1.1.1.86). Catalysed by ketol-acid reductoisomerase: PMT9312_1412.
9. (R)-2,3-Dihydroxy-3-methylpentanoate <=> (S)-3-Methyl-2-oxopentanoic acid. (R)-2,3-Dihydroxy-3-methylpentanoate <=> (S)-3-Methyl-2-oxopentanoic acid + H2O (R05070, EC 4.2.1.9). Catalysed by dihydroxy-acid dehydratase: PMT9312_0782.
10. (S)-3-Methyl-2-oxopentanoic acid <=> L-Isoleucine. L-Isoleucine + 2-Oxoglutarate <=> (S)-3-Methyl-2-oxopentanoic acid + L-Glutamate (R02199, EC 2.6.1.42). Catalysed by branched-chain amino acid aminotransferase: PMT9312_0922, PMT9312_1786.

[Reaction sequence 3]
1. L-Glutamate <=> L-Glutamyl-tRNA(Glu). tRNA(Glu) + L-Glutamate + ATP <=> L-Glutamyl-tRNA(Glu) + Diphosphate + AMP (R05578, EC 6.1.1.17). Catalysed by glutamyl-tRNA synthetase: PMT9312_0473.
2. L-Glutamyl-tRNA(Glu) <=> (S)-4-Amino-5-oxopentanoate. L-Glutamyl-tRNA(Glu) + NADPH + H+ <=> (S)-4-Amino-5-oxopentanoate + tRNA(Glu) + NADP+ (R04109, EC 1.2.1.70). Catalysed by glutamyl-tRNA reductase: PMT9312_0776.
3. (S)-4-Amino-5-oxopentanoate <=> 5-Aminolevulinate. 5-Aminolevulinate <=> (S)-4-Amino-5-oxopentanoate (R02272, EC 5.4.3.8). Catalysed by glutamate-1-semialdehyde 2,1-aminomutase: PMT9312_0484.
4. 5-Aminolevulinate <=> Porphobilinogen. 2 5-Aminolevulinate <=> Porphobilinogen + 2 H2O (R00036, EC 4.2.1.24). Catalysed by porphobilinogen synthase: PMT9312_0217.
5. Porphobilinogen <=> Hydroxymethylbilane. 4 Porphobilinogen + H2O <=> Hydroxymethylbilane + 4 Ammonia (R00084, EC 2.5.1.61). Catalysed by hydroxymethylbilane synthase: PMT9312_0496.
6. Hydroxymethylbilane <=> Uroporphyrinogen III. Hydroxymethylbilane <=> Uroporphyrinogen III + H2O (R03165, EC 4.2.1.75). Catalysed by uroporphyrinogen-III synthase: PMT9312_0116.
7. Uroporphyrinogen III <=> Coproporphyrinogen III. Uroporphyrinogen III <=> Coproporphyrinogen III + 4 CO2 (R03197, EC 4.1.1.37). Catalysed by uroporphyrinogen decarboxylase: PMT9312_0583.
8. Coproporphyrinogen III <=> Protoporphyrinogen IX. Coproporphyrinogen III + Oxygen <=> Protoporphyrinogen IX + 2 CO2 + 2 H2O (R03220, EC 1.3.3.3). Catalysed by coproporphyrinogen III oxidase: PMT9312_1674.
9. Protoporphyrinogen IX => Protoporphyrin. Protoporphyrinogen IX + 3 Acceptor <=> Protoporphyrin + 3 Reduced acceptor (R12605, EC 1.3.99.-). Catalysed by protoporphyrinogen IX oxidase: PMT9312_0919.
10. Protoporphyrin <=> Heme. Protoporphyrin + Fe2+ <=> Heme + 2 H+ (R00310, EC 4.98.1.1). Catalysed by protoporphyrin/coproporphyrin ferrochelatase: PMT9312_0525.

[Reaction sequence 4]
1. L-Aspartate <=> 4-Phospho-L-aspartate. ATP + L-Aspartate <=> ADP + 4-Phospho-L-aspartate (R00480, EC 2.7.2.4). Catalysed by aspartate kinase: PMT9312_1740.
2. 4-Phospho-L-aspartate <=> L-Aspartate 4-semialdehyde. L-Aspartate 4-semialdehyde + Orthophosphate + NADP+ <=> 4-Phospho-L-aspartate + NADPH + H+ (R02291, EC 1.2.1.11). Catalysed by aspartate-semialdehyde dehydrogenase: PMT9312_1746.
3. L-Aspartate 4-semialdehyde <=> (2S,4S)-4-Hydroxy-2,3,4,5-tetrahydrodipicolinate. L-Aspartate 4-semialdehyde + Pyruvate <=> (2S,4S)-4-Hydroxy-2,3,4,5-tetrahydrodipicolinate + H2O (R10147, EC 4.3.3.7). Catalysed by 4-hydroxy-tetrahydrodipicolinate synthase: PMT9312_1745.
4. (2S,4S)-4-Hydroxy-2,3,4,5-tetrahydrodipicolinate <=> 2,3,4,5-Tetrahydrodipicolinate. 2,3,4,5-Tetrahydrodipicolinate + NAD+ + H2O <=> (2S,4S)-4-Hydroxy-2,3,4,5-tetrahydrodipicolinate + NADH + H+ (R04198, EC 1.17.1.8). Catalysed by 4-hydroxy-tetrahydrodipicolinate reductase: PMT9312_0968. Alternatively: 2,3,4,5-Tetrahydrodipicolinate + NADP+ + H2O <=> (2S,4S)-4-Hydroxy-2,3,4,5-tetrahydrodipicolinate + NADPH + H+ (R04199, EC 1.17.1.8). Catalysed by 4-hydroxy-tetrahydrodipicolinate reductase: PMT9312_0968.
5. 2,3,4,5-Tetrahydrodipicolinate <=> LL-2,6-Diaminoheptanedioate. LL-2,6-Diaminoheptanedioate + 2-Oxoglutarate <=> 2,3,4,5-Tetrahydrodipicolinate + L-Glutamate + H2O (R07613, EC 2.6.1.83). Catalysed by LL-diaminopimelate aminotransferase: PMT9312_1592.
6. LL-2,6-Diaminoheptanedioate <=> meso-2,6-Diaminoheptanedioate (R02735, EC 5.1.1.7). Catalysed by diaminopimelate epimerase: PMT9312_0912.
7. meso-2,6-Diaminoheptanedioate <=> L-Lysine. meso-2,6-Diaminoheptanedioate <=> L-Lysine + CO2 (R00451, EC 4.1.1.20). Catalysed by diaminopimelate decarboxylase: PMT9312_1101.

[Reaction sequence 5]
1. L-Aspartate <=> 4-Phospho-L-aspartate. Reaction R00480 (PMT9312_1740), as in step 1 of reaction sequence 4.
2. 4-Phospho-L-aspartate <=> L-Aspartate 4-semialdehyde. Reaction R02291 (PMT9312_1746), as in step 2 of reaction sequence 4.
3. L-Aspartate 4-semialdehyde <=> L-Homoserine. L-Homoserine + NAD+ <=> L-Aspartate 4-semialdehyde + NADH + H+ (R01773, EC 1.1.1.3). Catalysed by homoserine dehydrogenase: PMT9312_1062. Alternatively: L-Homoserine + NADP+ <=> L-Aspartate 4-semialdehyde + NADPH + H+ (R01775, EC 1.1.1.3). Catalysed by homoserine dehydrogenase: PMT9312_1062.
4. L-Homoserine <=> O-Phospho-L-homoserine. ATP + L-Homoserine <=> ADP + O-Phospho-L-homoserine (R01771, EC 2.7.1.39). Catalysed by homoserine kinase: PMT9312_0595.
5. O-Phospho-L-homoserine <=> L-Threonine. O-Phospho-L-homoserine + H2O <=> L-Threonine + Orthophosphate (R01466, EC 4.2.3.1). Catalysed by threonine synthase: PMT9312_1808.

[Reaction sequence 6]
1. 3-Methyl-2-oxobutanoic acid + Acetyl-CoA <=> alpha-Isopropylmalate. alpha-Isopropylmalate + CoA <=> Acetyl-CoA + 3-Methyl-2-oxobutanoic acid + H2O (R01213, EC 2.3.3.13). Catalysed by 2-isopropylmalate synthase: PMT9312_1077.
2. alpha-Isopropylmalate <=> (2R,3S)-3-Isopropylmalate. alpha-Isopropylmalate <=> 2-Isopropylmaleate + H2O (R03968, EC 4.2.1.33). Catalysed by 3-isopropylmalate/(R)-2-methylmalate dehydratase large subunit: PMT9312_0258; 3-isopropylmalate/(R)-2-methylmalate dehydratase small subunit: PMT9312_0257. Then: (2R,3S)-3-Isopropylmalate <=> 2-Isopropylmaleate + H2O (R04001, EC 4.2.1.33). Catalysed by 3-isopropylmalate/(R)-2-methylmalate dehydratase large subunit: PMT9312_0258; 3-isopropylmalate/(R)-2-methylmalate dehydratase small subunit: PMT9312_0257.
3. (2R,3S)-3-Isopropylmalate => 4-Methyl-2-oxopentanoate. (2R,3S)-3-Isopropylmalate + NAD+ <=> (2S)-2-Isopropyl-3-oxosuccinate + NADH + H+ (R04426, EC 1.1.1.85). Catalysed by 3-isopropylmalate dehydrogenase: PMT9312_0794. Then: 4-Methyl-2-oxopentanoate + CO2 <=> (2S)-2-Isopropyl-3-oxosuccinate (R01652). Non-enzymatic.

[Reaction sequence 7]
1. Lycopene <=> gamma-Carotene (R05341, EC 5.5.1.19). Catalysed by lycopene beta-cyclase: PMT9312_0633, PMT9312_1075.
2. gamma-Carotene <=> beta-Carotene (R03824, EC 5.5.1.19). Catalysed by lycopene beta-cyclase: PMT9312_0633, PMT9312_1075.
3. beta-Carotene <=> beta-Cryptoxanthin. beta-Carotene + 2 Reduced ferredoxin + H+ + Oxygen <=> beta-Cryptoxanthin + 2 Oxidized ferredoxin + H2O (R07558, EC 1.14.13.-). Catalysed by beta-carotene hydroxylase: PMT9312_0238.
4. beta-Cryptoxanthin <=> Zeaxanthin. beta-Cryptoxanthin + 2 Reduced ferredoxin + H+ + Oxygen <=> Zeaxanthin + 2 Oxidized ferredoxin + H2O (R07559, EC 1.14.13.-). Catalysed by beta-carotene hydroxylase: PMT9312_0238.

[Reaction sequence 8]
1. L-Serine <=> O-Acetyl-L-serine. L-Serine + Acetyl-CoA <=> O-Acetyl-L-serine + CoA (R00586, EC 2.3.1.30). Catalysed by serine O-acetyltransferase: PMT9312_1731.
2. O-Acetyl-L-serine + Hydrogen sulfide <=> L-Cysteine. O-Acetyl-L-serine + Hydrogen sulfide <=> L-Cysteine + Acetate (R00897, EC 2.5.1.47). Catalysed by cysteine synthase: PMT9312_0126, PMT9312_0402.

[Reaction sequence 9 (genes listed for only part of it)]
1. 5-Phospho-alpha-D-ribose 1-diphosphate <=> 1-(5-Phospho-D-ribosyl)-ATP. 1-(5-Phospho-D-ribosyl)-ATP + Diphosphate <=> ATP + 5-Phospho-alpha-D-ribose 1-diphosphate (R01071, EC 2.4.2.17). Catalysed by ATP phosphoribosyltransferase: PMT9312_0560; ATP phosphoribosyltransferase regulatory subunit: PMT9312_0900.
2. 1-(5-Phospho-D-ribosyl)-ATP <=> Phosphoribosyl-AMP. 1-(5-Phospho-D-ribosyl)-ATP + H2O <=> Phosphoribosyl-AMP + Diphosphate (R04035, EC 3.6.1.31). Catalysed by phosphoribosyl-AMP cyclohydrolase / phosphoribosyl-ATP pyrophosphohydrolase: PMT9312_0578.
3. Phosphoribosyl-AMP <=> 5-(5-Phospho-D-ribosylaminoformimino)-1-(5-phosphoribosyl)-imidazole-4-carboxamide. Phosphoribosyl-AMP + H2O <=> 5-(5-Phospho-D-ribosylaminoformimino)-1-(5-phosphoribosyl)-imidazole-4-carboxamide (R04037, EC 3.5.4.19). Catalysed by phosphoribosyl-AMP cyclohydrolase / phosphoribosyl-ATP pyrophosphohydrolase: PMT9312_0578.
4. 5-(5-Phospho-D-ribosylaminoformimino)-1-(5-phosphoribosyl)-imidazole-4-carboxamide <=> N-(5'-Phospho-D-1'-ribulosylformimino)-5-amino-1-(5''-phospho-D-ribosyl)-4-imidazolecarboxamide (R04640, EC 5.3.1.16). Catalysed by phosphoribosylformimino-5-aminoimidazole carboxamide ribotide isomerase: PMT9312_0804.
5. N-(5'-Phospho-D-1'-ribulosylformimino)-5-amino-1-(5''-phospho-D-ribosyl)-4-imidazolecarboxamide <=> D-erythro-1-(Imidazol-4-yl)glycerol 3-phosphate. N-(5'-Phospho-D-1'-ribulosylformimino)-5-amino-1-(5''-phospho-D-ribosyl)-4-imidazolecarboxamide + L-Glutamine <=> D-erythro-1-(Imidazol-4-yl)glycerol 3-phosphate + 1-(5'-Phosphoribosyl)-5-amino-4-imidazolecarboxamide + L-Glutamate (R04558, EC 4.3.2.10). Catalysed by imidazole glycerol-phosphate synthase subunit HisF: PMT9312_0429; imidazole glycerol-phosphate synthase subunit HisH: PMT9312_1071.
6. D-erythro-1-(Imidazol-4-yl)glycerol 3-phosphate <=> 3-(Imidazol-4-yl)-2-oxopropyl phosphate. D-erythro-1-(Imidazol-4-yl)glycerol 3-phosphate <=> 3-(Imidazol-4-yl)-2-oxopropyl phosphate + H2O (R03457, EC 4.2.1.19). Catalysed by imidazoleglycerol-phosphate dehydratase: PMT9312_0283.
7. 3-(Imidazol-4-yl)-2-oxopropyl phosphate <=> L-Histidinol phosphate. L-Histidinol phosphate + 2-Oxoglutarate <=> 3-(Imidazol-4-yl)-2-oxopropyl phosphate + L-Glutamate (R03243, EC 2.6.1.9). Catalysed by histidinol-phosphate aminotransferase: PMT9312_0188.
8. L-Histidinol phosphate <=> L-Histidinol. Reaction R03013. No gene is listed for this step.
9. L-Histidinol <=> L-Histidinal. L-Histidinol + NAD+ <=> L-Histidinal + NADH + H+ (R03012, EC 1.1.1.23). Catalysed by histidinol dehydrogenase: PMT9312_1581.
10. L-Histidinal <=> L-Histidine. L-Histidinal + H2O + NAD+ <=> L-Histidine + NADH + H+ (R01163, EC 1.1.1.23). Catalysed by histidinol dehydrogenase: PMT9312_1581.

[Reaction sequence 10 (genes listed for only part of it)]
1. Chorismate <=> Isochorismate (R01717, EC 5.4.4.2). Catalysed by menaquinone-specific isochorismate synthase: PMT9312_0179.
2. Isochorismate <=> 2-Succinyl-5-enolpyruvyl-6-hydroxy-3-cyclohexene-1-carboxylate. Isochorismate + 2-Oxoglutarate <=> 2-Succinyl-5-enolpyruvyl-6-hydroxy-3-cyclohexene-1-carboxylate + CO2 (R08165, EC 2.2.1.9). Catalysed by 2-succinyl-5-enolpyruvyl-6-hydroxy-3-cyclohexene-1-carboxylate synthase: PMT9312_0607.
3. 2-Succinyl-5-enolpyruvyl-6-hydroxy-3-cyclohexene-1-carboxylate <=> (1R,6R)-6-Hydroxy-2-succinylcyclohexa-2,4-diene-1-carboxylate. Reaction R08166. No gene is listed for this step.
4. (1R,6R)-6-Hydroxy-2-succinylcyclohexa-2,4-diene-1-carboxylate <=> 2-Succinylbenzoate. 2-Succinylbenzoate + H2O <=> (1R,6R)-6-Hydroxy-2-succinylcyclohexa-2,4-diene-1-carboxylate (R04031, EC 4.2.1.113). Catalysed by o-succinylbenzoate synthase: PMT9312_0177.
5. 2-Succinylbenzoate <=> 2-Succinylbenzoyl-CoA. ATP + 2-Succinylbenzoate + CoA <=> AMP + Diphosphate + 2-Succinylbenzoyl-CoA (R04030, EC 6.2.1.26). Catalysed by o-succinylbenzoate---CoA ligase: PMT9312_0176.
6. 2-Succinylbenzoyl-CoA <=> 1,4-Dihydroxy-2-naphthoyl-CoA. 2-Succinylbenzoyl-CoA <=> 1,4-Dihydroxy-2-naphthoyl-CoA + H2O (R07263, EC 4.1.3.36). Catalysed by naphthoate synthase: PMT9312_0608.
7. 1,4-Dihydroxy-2-naphthoyl-CoA <=> 1,4-Dihydroxy-2-naphthoate. 1,4-Dihydroxy-2-naphthoyl-CoA + H2O <=> 1,4-Dihydroxy-2-naphthoate + CoA (R07262, EC 3.1.2.28). Catalysed by 1,4-dihydroxy-2-naphthoyl-CoA hydrolase: PMT9312_0175.
8. 1,4-Dihydroxy-2-naphthoate => 2-Carboxy-1,4-naphthoquinone. Reaction R12254. No gene is listed for this step.
9. 2-Carboxy-1,4-naphthoquinone + Phytyl diphosphate <=> 2-Phytyl-1,4-naphthoquinone. Phytyl diphosphate + 2-Carboxy-1,4-naphthoquinone <=> 2-Phytyl-1,4-naphthoquinone + Diphosphate + CO2 (R12255, EC 2.5.1.130). Catalysed by 2-carboxy-1,4-naphthoquinone phytyltransferase: PMT9312_0178.
10. 2-Phytyl-1,4-naphthoquinone <=> Demethylphylloquinol. 2-Phytyl-1,4-naphthoquinone + NADPH + H+ <=> Demethylphylloquinol + NADP+ (R11061, EC 1.6.5.12). Catalysed by demethylphylloquinone reductase: PMT9312_0085.
11. Demethylphylloquinol <=> Phylloquinol. Demethylphylloquinol + S-Adenosyl-L-methionine <=> Phylloquinol + S-Adenosyl-L-homocysteine (R04994, EC 2.1.1.329). Catalysed by demethylphylloquinol methyltransferase: PMT9312_0430.

[Reaction sequence 11 (genes listed for only part of it)]
1. GTP <=> 2,5-Diamino-6-(5-phospho-D-ribosylamino)pyrimidin-4(3H)-one. GTP + 4 H2O <=> Formate + 2,5-Diamino-6-(5-phospho-D-ribosylamino)pyrimidin-4(3H)-one + 2 Orthophosphate (R00425, EC 3.5.4.25). Catalysed by 3,4-dihydroxy 2-butanone 4-phosphate synthase / GTP cyclohydrolase II: PMT9312_0907.
2. 2,5-Diamino-6-(5-phospho-D-ribosylamino)pyrimidin-4(3H)-one <=> 5-Amino-6-(5'-phosphoribosylamino)uracil. 2,5-Diamino-6-(5-phospho-D-ribosylamino)pyrimidin-4(3H)-one + H2O <=> 5-Amino-6-(5'-phosphoribosylamino)uracil + Ammonia (R03459, EC 3.5.4.26). Catalysed by diaminohydroxyphosphoribosylaminopyrimidine deaminase / 5-amino-6-(5-phosphoribosylamino)uracil reductase: PMT9312_1359.
3. 5-Amino-6-(5'-phosphoribosylamino)uracil <=> 5-Amino-6-(5'-phospho-D-ribitylamino)uracil. 5-Amino-6-(5'-phospho-D-ribitylamino)uracil + NADP+ <=> 5-Amino-6-(5'-phosphoribosylamino)uracil + NADPH + H+ (R03458, EC 1.1.1.193). Catalysed by diaminohydroxyphosphoribosylaminopyrimidine deaminase / 5-amino-6-(5-phosphoribosylamino)uracil reductase: PMT9312_1359.
4. 5-Amino-6-(5'-phospho-D-ribitylamino)uracil <=> 5-Amino-6-(1-D-ribitylamino)uracil. Reaction R07280. No gene is listed for this step.
5. New starting compound: D-Ribulose 5-phosphate <=> L-3,4-Dihydroxybutan-2-one 4-phosphate. D-Ribulose 5-phosphate <=> L-3,4-Dihydroxybutan-2-one 4-phosphate + Formate (R07281, EC 4.1.99.12). Catalysed by 3,4-dihydroxy 2-butanone 4-phosphate synthase / GTP cyclohydrolase II: PMT9312_0907.
6. 5-Amino-6-(1-D-ribitylamino)uracil + L-3,4-Dihydroxybutan-2-one 4-phosphate <=> 6,7-Dimethyl-8-(D-ribityl)lumazine. 5-Amino-6-(1-D-ribitylamino)uracil + L-3,4-Dihydroxybutan-2-one 4-phosphate <=> 6,7-Dimethyl-8-(D-ribityl)lumazine + 2 H2O + Orthophosphate (R04457, EC 2.5.1.78). Catalysed by 6,7-dimethyl-8-ribityllumazine synthase: PMT9312_1735.
7. 6,7-Dimethyl-8-(D-ribityl)lumazine <=> Riboflavin. 2 6,7-Dimethyl-8-(D-ribityl)lumazine <=> Riboflavin + 5-Amino-6-(1-D-ribitylamino)uracil (R00066, EC 2.5.1.9). Catalysed by riboflavin synthase: PMT9312_0441.
8. Riboflavin <=> FMN. ATP + Riboflavin <=> ADP + FMN (R00549, EC 2.7.1.26). Catalysed by riboflavin kinase / FMN adenylyltransferase: PMT9312_1367.
9. FMN <=> FAD. ATP + FMN <=> Diphosphate + FAD (R00161, EC 2.7.7.2). Catalysed by riboflavin kinase / FMN adenylyltransferase: PMT9312_1367.

[Reaction sequence 12 (genes listed for only part of it)]
1. D-Glyceraldehyde 3-phosphate + Pyruvate <=> 1-Deoxy-D-xylulose 5-phosphate. Pyruvate + D-Glyceraldehyde 3-phosphate <=> 1-Deoxy-D-xylulose 5-phosphate + CO2 (R05636, EC 2.2.1.7). Catalysed by 1-deoxy-D-xylulose-5-phosphate synthase: PMT9312_0893.
2. 1-Deoxy-D-xylulose 5-phosphate <=> 2-C-Methyl-D-erythritol 4-phosphate. 2-C-Methyl-D-erythritol 4-phosphate + NADP+ <=> 1-Deoxy-D-xylulose 5-phosphate + NADPH + H+ (R05688, EC 1.1.1.267). Catalysed by 1-deoxy-D-xylulose-5-phosphate reductoisomerase: PMT9312_1238.
3. 2-C-Methyl-D-erythritol 4-phosphate <=> 4-(Cytidine 5'-diphospho)-2-C-methyl-D-erythritol. 2-C-Methyl-D-erythritol 4-phosphate + CTP <=> 4-(Cytidine 5'-diphospho)-2-C-methyl-D-erythritol + Diphosphate (R05633, EC 2.7.7.60). Catalysed by 2-C-methyl-D-erythritol 4-phosphate cytidylyltransferase: PMT9312_0454.
4. 4-(Cytidine 5'-diphospho)-2-C-methyl-D-erythritol <=> 2-Phospho-4-(cytidine 5'-diphospho)-2-C-methyl-D-erythritol. 4-(Cytidine 5'-diphospho)-2-C-methyl-D-erythritol + ATP <=> 2-Phospho-4-(cytidine 5'-diphospho)-2-C-methyl-D-erythritol + ADP (R05634, EC 2.7.1.148). Catalysed by 4-diphosphocytidyl-2-C-methyl-D-erythritol kinase: PMT9312_0867.
5. 2-Phospho-4-(cytidine 5'-diphospho)-2-C-methyl-D-erythritol <=> 2-C-Methyl-D-erythritol 2,4-cyclodiphosphate. 2-Phospho-4-(cytidine 5'-diphospho)-2-C-methyl-D-erythritol <=> 2-C-Methyl-D-erythritol 2,4-cyclodiphosphate + CMP (R05637, EC 4.6.1.12). Catalysed by 2-C-methyl-D-erythritol 2,4-cyclodiphosphate synthase: PMT9312_1374.
6. 2-C-Methyl-D-erythritol 2,4-cyclodiphosphate <=> 1-Hydroxy-2-methyl-2-butenyl 4-diphosphate. 2-C-Methyl-D-erythritol 2,4-cyclodiphosphate + 2 Reduced ferredoxin <=> 1-Hydroxy-2-methyl-2-butenyl 4-diphosphate + H2O + 2 Oxidized ferredoxin (R08689, EC 1.17.7.1). Catalysed by (E)-4-hydroxy-3-methylbut-2-enyl-diphosphate synthase: PMT9312_0676. Alternatively: 1-Hydroxy-2-methyl-2-butenyl 4-diphosphate + H2O + Oxidized flavodoxin <=> 2-C-Methyl-D-erythritol 2,4-cyclodiphosphate + Reduced flavodoxin (R10859, EC 1.17.7.3). Catalysed by (E)-4-hydroxy-3-methylbut-2-enyl-diphosphate synthase: PMT9312_0676.
7. 1-Hydroxy-2-methyl-2-butenyl 4-diphosphate <=> Isopentenyl diphosphate. 1-Hydroxy-2-methyl-2-butenyl 4-diphosphate + 2 Reduced ferredoxin + 2 H+ <=> Isopentenyl diphosphate + 2 Oxidized ferredoxin + H2O (R05884, EC 1.17.7.4). Catalysed by 4-hydroxy-3-methylbut-2-en-1-yl diphosphate reductase: PMT9312_0266.
8. Isopentenyl diphosphate <=> Dimethylallyl diphosphate. Reaction R01123. No gene is listed for this step.

[Reaction sequence 13 (genes listed for only part of it)]
1. Phosphoenolpyruvate + D-Erythrose 4-phosphate <=> 2-Dehydro-3-deoxy-D-arabino-heptonate 7-phosphate. Phosphoenolpyruvate + D-Erythrose 4-phosphate + H2O <=> 2-Dehydro-3-deoxy-D-arabino-heptonate 7-phosphate + Orthophosphate (R01826, EC 2.5.1.54). Catalysed by 3-deoxy-7-phosphoheptulonate synthase: PMT9312_1792.
2. 2-Dehydro-3-deoxy-D-arabino-heptonate 7-phosphate <=> 3-Dehydroquinate. 2-Dehydro-3-deoxy-D-arabino-heptonate 7-phosphate <=> 3-Dehydroquinate + Orthophosphate (R03083, EC 4.2.3.4). Catalysed by 3-dehydroquinate synthase: PMT9312_0682.
3. 3-Dehydroquinate <=> 3-Dehydroshikimate. 3-Dehydroquinate <=> 3-Dehydroshikimate + H2O (R03084, EC 4.2.1.10). Catalysed by 3-dehydroquinate dehydratase II: PMT9312_0383.
4. 3-Dehydroshikimate <=> Shikimate. Reaction R02413. No gene is listed for this step.
5. Shikimate <=> Shikimate 3-phosphate. ATP + Shikimate <=> ADP + Shikimate 3-phosphate (R02412, EC 2.7.1.71). Catalysed by shikimate kinase: PMT9312_0111.
6. Shikimate 3-phosphate <=> 5-O-(1-Carboxyvinyl)-3-phosphoshikimate. Phosphoenolpyruvate + Shikimate 3-phosphate <=> Orthophosphate + 5-O-(1-Carboxyvinyl)-3-phosphoshikimate (R03460, EC 2.5.1.19). Catalysed by 3-phosphoshikimate 1-carboxyvinyltransferase: PMT9312_0613.
7. 5-O-(1-Carboxyvinyl)-3-phosphoshikimate <=> Chorismate. 5-O-(1-Carboxyvinyl)-3-phosphoshikimate <=> Chorismate + Orthophosphate (R01714, EC 4.2.3.5). Catalysed by chorismate synthase: PMT9312_0226.

[Reaction sequence 14]
1. Chorismate <=> Anthranilate. Chorismate + Ammonia <=> Anthranilate + Pyruvate + H2O (R00985, EC 4.1.3.27). Catalysed by anthranilate synthase component I: PMT9312_1669. Alternatively: Chorismate + L-Glutamine <=> Anthranilate + Pyruvate + L-Glutamate (R00986, EC 4.1.3.27). Catalysed by anthranilate synthase component I: PMT9312_1669.
2. Anthranilate <=> N-(5-Phospho-D-ribosyl)anthranilate. N-(5-Phospho-D-ribosyl)anthranilate + Diphosphate <=> Anthranilate + 5-Phospho-alpha-D-ribose 1-diphosphate (R01073, EC 2.4.2.18). Catalysed by anthranilate phosphoribosyltransferase: PMT9312_0847.
3. N-(5-Phospho-D-ribosyl)anthranilate <=> 1-(2-Carboxyphenylamino)-1-deoxy-D-ribulose 5-phosphate (R03509, EC 5.3.1.24). Catalysed by phosphoribosylanthranilate isomerase: PMT9312_0537.
4. 1-(2-Carboxyphenylamino)-1-deoxy-D-ribulose 5-phosphate <=> Indoleglycerol phosphate. 1-(2-Carboxyphenylamino)-1-deoxy-D-ribulose 5-phosphate <=> Indoleglycerol phosphate + CO2 + H2O (R03508, EC 4.1.1.48). Catalysed by indole-3-glycerol phosphate synthase: PMT9312_1393.
5. Indoleglycerol phosphate <=> L-Tryptophan. L-Serine + Indoleglycerol phosphate <=> L-Tryptophan + D-Glyceraldehyde 3-phosphate + H2O (R02722, EC 4.2.1.20). Catalysed by tryptophan synthase alpha chain: PMT9312_0572; tryptophan synthase beta chain: PMT9312_0166.

[Reaction sequence 15 (genes listed for only part of it)]
1. D-Ribulose 1,5-bisphosphate <=> 2-Phosphoglycolate + 3-Phospho-D-glycerate. D-Ribulose 1,5-bisphosphate + Oxygen <=> 3-Phospho-D-glycerate + 2-Phosphoglycolate (R03140, EC 4.1.1.39). Catalysed by ribulose-bisphosphate carboxylase large chain: PMT9312_0550; ribulose-bisphosphate carboxylase small chain: PMT9312_0551.
2. 2-Phosphoglycolate <=> Glycolate. Reaction R01334. No gene is listed for this step.
3. Glycolate + Oxygen <=> Glyoxylate + Hydrogen peroxide. Reaction R00475. No gene is listed for this step.
4. Hydrogen peroxide <=> Oxygen. Reaction R00009. No gene is listed for this step.
5. From the product of step 3: Glyoxylate + L-Glutamate <=> 2-Oxoglutarate + Glycine. Glycine + 2-Oxoglutarate <=> Glyoxylate + L-Glutamate (R00372, EC 2.6.1.44). Catalysed by alanine-glyoxylate transaminase / serine-glyoxylate transaminase / serine-pyruvate transaminase: PMT9312_0881.
  Alternative to step 5: Glyoxylate => Glycine. L-Alanine + Glyoxylate <=> Pyruvate + Glycine (R00369, EC 2.6.1.44). Catalysed by alanine-glyoxylate transaminase / serine-glyoxylate transaminase / serine-pyruvate transaminase: PMT9312_0881.
6. Glycine <=> L-Serine. 5,10-Methylenetetrahydrofolate + Glycine + H2O <=> Tetrahydrofolate + L-Serine (R00945, EC 2.1.2.1). Catalysed by glycine hydroxymethyltransferase: PMT9312_0260.
7. L-Serine + Glyoxylate <=> Hydroxypyruvate + Glycine (R00588, EC 2.6.1.45). Catalysed by alanine-glyoxylate transaminase / serine-glyoxylate transaminase / serine-pyruvate transaminase: PMT9312_0881.
8. Hydroxypyruvate <=> D-Glycerate. Reaction R01388 or R01392. No gene is listed for this step.
9. D-Glycerate <=> 3-Phospho-D-glycerate. ATP + D-Glycerate <=> ADP + 3-Phospho-D-glycerate (R01514, EC 2.7.1.31). Catalysed by D-glycerate 3-kinase: PMT9312_0840.
10. From the product of step 7: Glycine <=> Ammonia. Glycine + Tetrahydrofolate + NAD+ <=> 5,10-Methylenetetrahydrofolate + Ammonia + CO2 + NADH + H+ (R01221, EC 1.4.1.27). Catalysed by glycine cleavage system P protein (glycine dehydrogenase): PMT9312_1760; dihydrolipoyl dehydrogenase: PMT9312_1394; glycine cleavage system T protein (aminomethyltransferase): PMT9312_1780; glycine cleavage system H protein: PMT9312_1761.

[Reaction sequence 16 (genes listed for only part of it)]
1. Ammonia <=> L-Glutamine. ATP + L-Glutamate + Ammonia <=> ADP + Orthophosphate + L-Glutamine (R00253, EC 6.3.1.2). Catalysed by glutamine synthetase: PMT9312_0880.
2. L-Glutamine <=> Carbamoyl phosphate. 2 ATP + L-Glutamine + HCO3- + H2O <=> 2 ADP + Orthophosphate + L-Glutamate + Carbamoyl phosphate (R00575, EC 6.3.5.5). Catalysed by carbamoyl-phosphate synthase large subunit: PMT9312_0975; carbamoyl-phosphate synthase small subunit: PMT9312_0848.
3. Carbamoyl phosphate <=> L-Citrulline. Carbamoyl phosphate + L-Ornithine <=> Orthophosphate + L-Citrulline (R01398, EC 2.1.3.3). Catalysed by ornithine carbamoyltransferase: PMT9312_1357.
4. L-Citrulline <=> N-(L-Arginino)succinate. ATP + L-Citrulline + L-Aspartate <=> AMP + Diphosphate + N-(L-Arginino)succinate (R01954, EC 6.3.4.5). Catalysed by argininosuccinate synthase: PMT9312_1800.
5. N-(L-Arginino)succinate <=> L-Arginine. N-(L-Arginino)succinate <=> Fumarate + L-Arginine (R01086, EC 4.3.2.1). Catalysed by argininosuccinate lyase: PMT9312_0012.
6. L-Arginine <=> CO2 + Ammonia. Reaction R13308. No gene is listed for this step.

[Reaction sequence 17 (genes listed for only part of it)]
1. D-Glucose 1-phosphate <=> ADP-glucose. ATP + D-Glucose 1-phosphate <=> Diphosphate + ADP-glucose (R00948, EC 2.7.7.27). Catalysed by glucose-1-phosphate adenylyltransferase: PMT9312_0777.
2. ADP-glucose <=> Amylose. ADP-glucose + Amylose <=> ADP + Amylose (R02421, EC 2.4.1.21). Catalysed by starch synthase: PMT9312_0609.
3. Amylose <=> Starch (R02110, EC 2.4.1.18). Catalysed by 1,4-alpha-glucan branching enzyme: PMT9312_0584; 1,4-alpha-glucan branching enzyme: PMT9312_1076.
4. Starch <=> Maltodextrin. Starch + n H2O <=> (n+1) Maltodextrin (R11261, EC 3.2.1.68). Catalysed by isoamylase: PMT9312_1420.
5. Maltodextrin <=> 1-alpha-D-[(1->4)-alpha-D-Glucosyl](n-1)-alpha-D-glucopyranoside. Reaction R01824. No gene is listed for this step.
6. 1-alpha-D-[(1->4)-alpha-D-Glucosyl](n-1)-alpha-D-glucopyranoside <=> alpha,alpha-Trehalose. Reaction R11256. No gene is listed for this step.

[Reaction sequence 18]
1. Chorismate <=> Prephenate (R01715, EC 5.4.99.5). Catalysed by chorismate mutase: PMT9312_1282.
2. Prephenate <=> Phenylpyruvate. Prephenate <=> Phenylpyruvate + H2O + CO2 (R01373, EC 4.2.1.51). Catalysed by prephenate dehydratase: PMT9312_1596.
3. Phenylpyruvate <=> L-Phenylalanine. L-Phenylalanine + 2-Oxoglutarate <=> Phenylpyruvate + L-Glutamate (R00694, EC 2.6.1.1, 2.6.1.9). Catalysed by aspartate aminotransferase: PMT9312_0674; histidinol-phosphate aminotransferase: PMT9312_0188.

[Reaction sequence 19]
1. Dimethylallyl diphosphate + Isopentenyl diphosphate <=> Geranyl diphosphate. Dimethylallyl diphosphate + Isopentenyl diphosphate <=> Diphosphate + Geranyl diphosphate (R01658, EC 2.5.1.1). Catalysed by geranylgeranyl diphosphate synthase, type II: PMT9312_1081.
2. Geranyl diphosphate + Isopentenyl diphosphate <=> trans,trans-Farnesyl diphosphate. Geranyl diphosphate + Isopentenyl diphosphate <=> Diphosphate + trans,trans-Farnesyl diphosphate (R02003, EC 2.5.1.10). Catalysed by geranylgeranyl diphosphate synthase, type II: PMT9312_1081.
3. trans,trans-Farnesyl diphosphate + Isopentenyl diphosphate <=> Geranylgeranyl diphosphate. trans,trans-Farnesyl diphosphate + Isopentenyl diphosphate <=> Diphosphate + Geranylgeranyl diphosphate (R02061, EC 2.5.1.29). Catalysed by geranylgeranyl diphosphate synthase, type II: PMT9312_1081.

[Reaction sequence 20 (genes listed for only part of it)]
1. L-Valine <=> 3-Methyl-2-oxobutanoic acid. Reaction R01214 (PMT9312_0922, PMT9312_1786), as in step 5 of reaction sequence 2.
2. 3-Methyl-2-oxobutanoic acid <=> 2-Dehydropantoate. 5,10-Methylenetetrahydrofolate + 3-Methyl-2-oxobutanoic acid + H2O <=> Tetrahydrofolate + 2-Dehydropantoate (R01226, EC 2.1.2.11). Catalysed by 3-methyl-2-oxobutanoate hydroxymethyltransferase: PMT9312_1406.
3. 2-Dehydropantoate <=> (R)-Pantoate. Reaction R02472. No gene is listed for this step.
4. New starting compound: L-Aspartate <=> beta-Alanine. Reaction R00489. No gene is listed for this step.
5. (R)-Pantoate + beta-Alanine <=> Pantothenate. ATP + (R)-Pantoate + beta-Alanine <=> AMP + Diphosphate + Pantothenate (R02473, EC 6.3.2.1). Catalysed by pantoate ligase / CMP/dCMP kinase: PMT9312_1682.

[Further reactions]
  2-Methyl-6-phytylquinol <=> 2,3-Dimethyl-5-phytylquinol. 2-Methyl-6-phytylquinol + S-Adenosyl-L-methionine <=> 2,3-Dimethyl-5-phytylquinol + S-Adenosyl-L-homocysteine (R07501, EC 2.1.1.295). Catalysed by MPBQ/MSBQ methyltransferase: PMT9312_1597.
  6-Geranylgeranyl-2-methylbenzene-1,4-diol <=> 6-Geranylgeranyl-2,3-dimethylbenzene-1,4-diol. S-Adenosyl-L-methionine + 6-Geranylgeranyl-2-methylbenzene-1,4-diol <=> S-Adenosyl-L-homocysteine + 6-Geranylgeranyl-2,3-dimethylbenzene-1,4-diol (R10710, EC 2.1.1.295). Catalysed by MPBQ/MSBQ methyltransferase: PMT9312_1597.
  Chorismate <=> 4-Hydroxybenzoate. 4-Hydroxybenzoate + Pyruvate <=> Chorismate (R01302, EC 4.1.3.40). Catalysed by chorismate lyase: PMT9312_1768.
  4-Hydroxybenzoate + all-trans-Polyprenyl diphosphate <=> 4-Hydroxy-3-polyprenylbenzoate. all-trans-Polyprenyl diphosphate + 4-Hydroxybenzoate <=> 4-Hydroxy-3-polyprenylbenzoate + Diphosphate (R05000, EC 2.5.1.39). Catalysed by 4-hydroxybenzoate polyprenyltransferase: PMT9312_0456.
  2-Polyprenyl-6-methoxyphenol <=> 2-Methoxy-6-all-trans-polyprenyl-1,4-benzoquinol. 2-Polyprenyl-6-methoxyphenol + Oxygen <=> 2-Methoxy-6-all-trans-polyprenyl-1,4-benzoquinol + H2O (R12658, EC 1.14.13.-). Catalysed by 2-octaprenyl-6-methoxyphenol hydroxylase: PMT9312_0966.
  D-Fructose 6-phosphate <=> D-Mannose 6-phosphate. D-Mannose 6-phosphate <=> D-Fructose 6-phosphate (R00772, EC 5.3.1.8). Catalysed by mannose-6-phosphate isomerase: PMT9312_1329.

This pathway is Biosynthesis of secondary metabolites - Prochlorococcus marinus MIT 9312.
KEGG pathway pmi01110
Class: Pathway map
